AGORA2 Prevotella buccae ATCC 33574: Tyrosine metabolism
Organism: Prevotella buccae ATCC 33574
4 reactions and 8 genes.
Reactions are grouped by the subsystem they have in other AGORA2 strains.

- L-Arogenate + NAD+ ⇌ CO2 + NADH + L-tyrosine in the cytoplasm. Arogenate dehydrogenase (NAD+) (EC 1.3.1.43), encoded by 873513.3.1694_24.peg.
- 2-Oxoglutarate + L-tyrosine ⇌ 3-(4-hydroxyphenyl)pyruvate + L-glutamate in the cytoplasm. Tyrosine Transaminase (EC 2.6.1.1, 2.6.1.5, 2.6.1.57, 2.6.1.9), encoded by 873513.3.1344_20.peg or 873513.3.1581_21.peg or 873513.3.1692_16_21.peg or 873513.3.1692_16_21.peg or 873513.3.2296_21.peg or 873513.3.882_21.peg or 873513.3.883_21.peg.
- NAD+ + Prephenate → 3-(4-hydroxyphenyl)pyruvate + CO2 + NADH in the cytoplasm. prephenate dehydrogenase (EC 1.3.1.12), encoded by 873513.3.1694_24.peg.
- NADP+ + Prephenate → 3-(4-hydroxyphenyl)pyruvate + CO2 + NADPH in the cytoplasm. PrephenateNADP+ oxidoreductase(decarboxylating) (EC 1.3.1.13), encoded by g.3531.peg.498.

Genes: 873513.3.1694_24.peg, g.3531.peg.498, 873513.3.1344_20.peg, 873513.3.1581_21.peg, 873513.3.1692_16_21.peg, 873513.3.2296_21.peg, 873513.3.882_21.peg, 873513.3.883_21.peg